Pathway: Nucleotide metabolism - Methanosarcina horonobensis
KEGG pathway mhor01232
Organism: Methanosarcina horonobensis (Prokaryotes > Archaea > Methanobacteriota > Methanosarcina)
Genes are placed on KEGG's reference pathway by orthology. The organism may not use every step.
Class: Pathway map

[Pyrimidine ribonucleotide biosynthesis, UMP => UDP/UTP,CDP/CTP (module M00052, complete in this genome)]
1. UMP <=> UDP. ATP + UMP <=> ADP + UDP (R00158, EC 2.7.4.22). Catalysed by uridylate kinase: MSHOH_3781.
2. UDP <=> UTP. ATP + UDP <=> ADP + UTP (R00156, EC 2.7.4.6). Catalysed by nucleoside-diphosphate kinase: MSHOH_2847.
3. UTP => CTP. ATP + UTP + Ammonia <=> ADP + Orthophosphate + CTP (R00571, EC 6.3.4.2). Catalysed by CTP synthase: MSHOH_2494. Alternatively: ATP + UTP + L-Glutamine + H2O <=> ADP + Orthophosphate + CTP + L-Glutamate (R00573, EC 6.3.4.2). Catalysed by CTP synthase: MSHOH_2494.
4. CTP <=> CDP. ATP + CDP <=> ADP + CTP (R00570, EC 2.7.4.6). Catalysed by nucleoside-diphosphate kinase: MSHOH_2847.

[Adenine ribonucleotide biosynthesis, IMP => ADP,ATP (module M00049, complete in this genome)]
1. IMP => N6-(1,2-Dicarboxyethyl)-AMP. GTP + IMP + L-Aspartate <=> GDP + Orthophosphate + N6-(1,2-Dicarboxyethyl)-AMP (R01135, EC 6.3.4.4). Catalysed by adenylosuccinate synthase: MSHOH_0595.
2. N6-(1,2-Dicarboxyethyl)-AMP => AMP. N6-(1,2-Dicarboxyethyl)-AMP <=> Fumarate + AMP (R01083, EC 4.3.2.2). Catalysed by adenylosuccinate lyase: MSHOH_0456.
3. AMP <=> ADP. ATP + AMP <=> 2 ADP (R00127, EC 2.7.4.3). Catalysed by adenylate kinase: MSHOH_3202; adenylate kinase: MSHOH_0802.
4. ADP <=> ATP. ATP + NDP <=> ADP + Nucleoside triphosphate (R00331, EC 2.7.4.6). Catalysed by nucleoside-diphosphate kinase: MSHOH_2847.

[Deoxyribonucleotide biosynthesis, ADP/GDP/CDP/UDP => dATP/dGTP/dCTP/dUTP (module M00053, partly present)]
1. ADP => dADP. dADP + Thioredoxin disulfide + H2O <=> Thioredoxin + ADP (R02017, EC 1.17.4.1). Catalysed by ribonucleoside-diphosphate reductase alpha chain: MSHOH_1842.
2. dADP <=> dATP. ATP + dADP <=> ADP + dATP (R01137, EC 2.7.4.6). Catalysed by nucleoside-diphosphate kinase: MSHOH_2847.
3. New starting compound: GDP => dGDP. dGDP + Thioredoxin disulfide + H2O <=> GDP + Thioredoxin (R02019, EC 1.17.4.1). Catalysed by ribonucleoside-diphosphate reductase alpha chain: MSHOH_1842.
4. dGDP <=> dGTP. ATP + dGDP <=> ADP + dGTP (R01857, EC 2.7.4.6). Catalysed by nucleoside-diphosphate kinase: MSHOH_2847.
5. New starting compound: CDP => dCDP. dCDP + Thioredoxin disulfide + H2O <=> Thioredoxin + CDP (R02024, EC 1.17.4.1). Catalysed by ribonucleoside-diphosphate reductase alpha chain: MSHOH_1842.
6. dCDP <=> dCTP. ATP + dCDP <=> ADP + dCTP (R02326, EC 2.7.4.6). Catalysed by nucleoside-diphosphate kinase: MSHOH_2847.
7. New starting compound: UDP <=> dUDP. dUDP + Thioredoxin disulfide + H2O <=> Thioredoxin + UDP (R02018, EC 1.17.4.1). Catalysed by ribonucleoside-diphosphate reductase alpha chain: MSHOH_1842.
8. dUDP <=> dUTP. ATP + dUDP <=> ADP + dUTP (R02331, EC 2.7.4.6). Catalysed by nucleoside-diphosphate kinase: MSHOH_2847.

[Pyrimidine deoxyribonucleotide biosynthesis, UDP => dTTP (module M00938, partly present)]
1. UDP <=> dUDP. Reaction R02018 (MSHOH_1842), as in step 7 of module M00053.
2. dUDP <=> dUTP. Reaction R02331 (MSHOH_2847), as in step 8 of module M00053.
3. dUTP => dUMP. dUTP + H2O <=> dUMP + Diphosphate (R02100, EC 3.6.1.23). Catalysed by dUTP diphosphatase: MSHOH_3759.
4. dUMP => dTMP. dUMP + 5,10-Methylenetetrahydrofolate <=> Dihydrofolate + dTMP (R02101, EC 2.1.1.45). Catalysed by thymidylate synthase: MSHOH_0087.
5. dTMP => dTDP. ATP + dTMP <=> ADP + dTDP (R02094, EC 2.7.4.9). Catalysed by dTMP kinase: MSHOH_0244.
6. dTDP <=> dTTP. ATP + dTDP <=> ADP + dTTP (R02093, EC 2.7.4.6). Catalysed by nucleoside-diphosphate kinase: MSHOH_2847.

[Guanine ribonucleotide biosynthesis, IMP => GDP,GTP (module M00050, partly present)]
1. IMP => Xanthosine 5'-phosphate. Reaction R01130. No gene is listed for this step.
2. Xanthosine 5'-phosphate => GMP. ATP + Xanthosine 5'-phosphate + Ammonia <=> AMP + Diphosphate + GMP (R01230, EC 6.3.5.2). Catalysed by GMP synthase (glutamine-hydrolysing): MSHOH_0051, MSHOH_0112. Alternatively: ATP + Xanthosine 5'-phosphate + L-Glutamine + H2O <=> AMP + Diphosphate + GMP + L-Glutamate (R01231, EC 6.3.5.2). Catalysed by GMP synthase (glutamine-hydrolysing): MSHOH_0051, MSHOH_0112.
3. GMP <=> GDP. Reaction R00332. No gene is listed for this step.
4. GDP <=> GTP. ATP + GDP <=> ADP + GTP (R00330, EC 2.7.4.6). Catalysed by nucleoside-diphosphate kinase: MSHOH_2847.

[Guanine ribonucleotide degradation, GMP => Urate (module M00959, partly present)]
1. GMP => Guanosine. GMP + H2O <=> Guanosine + Orthophosphate (R01227, EC 3.1.3.5). Catalysed by 5'-nucleotidase: MSHOH_0008; 5'/3'-nucleotidase: MSHOH_4020.
2. Guanosine <=> Guanine. Reaction R02147. No gene is listed for this step.
3. Guanine => Xanthine. Guanine + H2O <=> Xanthine + Ammonia (R01676, EC 3.5.4.3). Catalysed by guanine deaminase: MSHOH_1695.
4. Xanthine => Urate. Reaction R02103 or R02107. No gene is listed for this step.

[Further reactions]
IMP => Inosine. IMP + H2O <=> Inosine + Orthophosphate (R01126, EC 3.1.3.5). Catalysed by 5'-nucleotidase: MSHOH_0008; 5'/3'-nucleotidase: MSHOH_4020.
AMP => Adenosine. AMP + H2O <=> Adenosine + Orthophosphate (R00183, EC 3.1.3.5). Catalysed by 5'-nucleotidase: MSHOH_0008; 5'/3'-nucleotidase: MSHOH_4020.
Adenine <=> AMP. AMP + Diphosphate <=> Adenine + 5-Phospho-alpha-D-ribose 1-diphosphate (R00190, EC 2.4.2.7). Catalysed by adenine phosphoribosyltransferase: MSHOH_3510.
AMP => Adenine. AMP + Orthophosphate <=> Adenine + D-Ribose 1,5-bisphosphate (R10836, EC 2.4.2.57). Catalysed by AMP phosphorylase: MSHOH_2091.
Adenine => Hypoxanthine. Adenine + H2O <=> Hypoxanthine + Ammonia (R01244, EC 3.5.4.2). Catalysed by adenine deaminase: MSHOH_2315.
dGMP => Deoxyguanosine. dGMP + H2O <=> Deoxyguanosine + Orthophosphate (R01968, EC 3.1.3.5). Catalysed by 5'-nucleotidase: MSHOH_0008; 5'/3'-nucleotidase: MSHOH_4020.
Cytosine => Uracil. Cytosine + H2O <=> Uracil + Ammonia (R00974, EC 3.5.4.1). Catalysed by cytosine/creatinine deaminase: MSHOH_2435.
UMP => Uridine. UMP + H2O <=> Uridine + Orthophosphate (R00963, EC 3.1.3.5). Catalysed by 5'-nucleotidase: MSHOH_0008; 5'/3'-nucleotidase: MSHOH_4020.
UMP => Uracil. UMP + Orthophosphate <=> Uracil + D-Ribose 1,5-bisphosphate (R10838, EC 2.4.2.57). Catalysed by AMP phosphorylase: MSHOH_2091.
CMP => Cytidine. CMP + H2O <=> Cytidine + Orthophosphate (R00511, EC 3.1.3.5). Catalysed by 5'-nucleotidase: MSHOH_0008; 5'/3'-nucleotidase: MSHOH_4020.
Cytidine => CMP. ATP + Cytidine <=> ADP + CMP (R00513, EC 2.7.1.213). Catalysed by nucleoside kinase: MSHOH_2963.
CMP <=> CDP. ATP + CMP <=> ADP + CDP (R00512, EC 2.7.4.25). Catalysed by CMP/dCMP kinase: MSHOH_3198.
CMP => Cytosine. CMP + Orthophosphate <=> Cytosine + D-Ribose 1,5-bisphosphate (R10837, EC 2.4.2.57). Catalysed by AMP phosphorylase: MSHOH_2091.
dCMP => dUMP. dCMP + H2O <=> dUMP + Ammonia (R01663, EC 3.5.4.12). Catalysed by dCMP deaminase: MSHOH_3985.
dUMP => dUDP. ATP + dUMP <=> ADP + dUDP (R02098, EC 2.7.4.9). Catalysed by dTMP kinase: MSHOH_0244.
dUMP => Deoxyuridine. dUMP + H2O <=> Deoxyuridine + Orthophosphate (R02102, EC 3.1.3.5). Catalysed by 5'-nucleotidase: MSHOH_0008; 5'/3'-nucleotidase: MSHOH_4020.
dCMP => Deoxycytidine. dCMP + H2O <=> Deoxycytidine + Orthophosphate (R01664, EC 3.1.3.5). Catalysed by 5'-nucleotidase: MSHOH_0008; 5'/3'-nucleotidase: MSHOH_4020.
dCMP <=> dCDP. ATP + dCMP <=> ADP + dCDP (R01665, EC 2.7.4.25). Catalysed by CMP/dCMP kinase: MSHOH_3198.
dTMP => Thymidine. dTMP + H2O <=> Thymidine + Orthophosphate (R01569, EC 3.1.3.5). Catalysed by 5'-nucleotidase: MSHOH_0008; 5'/3'-nucleotidase: MSHOH_4020.
dTTP => dTMP. dTTP + H2O <=> dTMP + Diphosphate (R11323, EC 3.6.1.-). Catalysed by nucleoside triphosphate pyrophosphatase: MSHOH_3466.
Inosine <=> IMP. ATP + Inosine <=> ADP + IMP (R01131, EC 2.7.1.73). Catalysed by nucleoside kinase: MSHOH_2963.
Xanthosine 5'-phosphate => Xanthosine. Xanthosine 5'-phosphate + H2O <=> Xanthosine + Orthophosphate (R02719, EC 3.1.3.5). Catalysed by 5'-nucleotidase: MSHOH_0008; 5'/3'-nucleotidase: MSHOH_4020.
ATP => ADP. ATP + H2O <=> ADP + Orthophosphate (R00086, EC 3.6.1.15). Catalysed by nucleoside-triphosphatase: MSHOH_2791.
ATP => dATP. ATP + Formate <=> dATP + CO2 + H2O (R11634, EC 1.1.98.6). Catalysed by ribonucleoside-triphosphate reductase (formate): MSHOH_4045.
GTP => dGTP. GTP + Formate <=> dGTP + CO2 + H2O (R11633, EC 1.1.98.6). Catalysed by ribonucleoside-triphosphate reductase (formate): MSHOH_4045.
UTP => UMP. UTP + H2O <=> UMP + Diphosphate (R00662, EC 3.6.1.-). Catalysed by nucleoside triphosphate pyrophosphatase: MSHOH_3466.
UTP => dUTP. UTP + Formate <=> dUTP + CO2 + H2O (R11635, EC 1.1.98.6). Catalysed by ribonucleoside-triphosphate reductase (formate): MSHOH_4045.
CTP => CMP. CTP + H2O <=> CMP + Diphosphate (R00515, EC 3.6.1.-). Catalysed by nucleoside triphosphate pyrophosphatase: MSHOH_3466.
CTP => dCTP. CTP + Formate <=> dCTP + CO2 + H2O (R11636, EC 1.1.98.6). Catalysed by ribonucleoside-triphosphate reductase (formate): MSHOH_4045.
Guanosine <=> GMP. ATP + Guanosine <=> ADP + GMP (R01228, EC 2.7.1.73). Catalysed by nucleoside kinase: MSHOH_2963.
XTP => Xanthosine 5'-phosphate. XTP + H2O <=> Xanthosine 5'-phosphate + Diphosphate (R02720, EC 3.6.1.66). Catalysed by XTP/dITP diphosphohydrolase: MSHOH_0821.
dIDP <=> dITP. ATP + dIDP <=> ADP + dITP (R03530, EC 2.7.4.6). Catalysed by nucleoside-diphosphate kinase: MSHOH_2847.
dITP => 2'-Deoxyinosine 5'-phosphate. dITP + H2O <=> 2'-Deoxyinosine 5'-phosphate + Diphosphate (R03531, EC 3.6.1.66). Catalysed by XTP/dITP diphosphohydrolase: MSHOH_0821.
2'-Deoxyinosine 5'-phosphate => Deoxyinosine. 2'-Deoxyinosine 5'-phosphate + H2O <=> Deoxyinosine + Orthophosphate (R12958, EC 3.1.3.5). Catalysed by 5'-nucleotidase: MSHOH_0008; 5'/3'-nucleotidase: MSHOH_4020.
IDP <=> ITP. ATP + IDP <=> ADP + ITP (R00722, EC 2.7.4.6). Catalysed by nucleoside-diphosphate kinase: MSHOH_2847.
dAMP <=> dADP. ATP + dAMP <=> ADP + dADP (R01547, EC 2.7.4.3). Catalysed by adenylate kinase: MSHOH_3202; adenylate kinase: MSHOH_0802.
dAMP => Deoxyadenosine. dAMP + H2O <=> Deoxyadenosine + Orthophosphate (R02088, EC 3.1.3.5). Catalysed by 5'-nucleotidase: MSHOH_0008; 5'/3'-nucleotidase: MSHOH_4020.

[Modules complete in this genome]
Adenine ribonucleotide biosynthesis, IMP => ADP,ATP (M00049)
Pyrimidine ribonucleotide biosynthesis, UMP => UDP/UTP,CDP/CTP (M00052)
